One subsystem of AGORA2 Enterococcus faecalis Fly1, a genome-scale metabolic model of Enterococcus faecalis Fly1, version 2.01: 12 reactions and 20 genes.

- Amide + H2O <-> R total + Ammonium in the cytosol. Amide hydrolase, encoded by (EFKG_RS11155 or EFKG_RS04605) or WP_002367364.1.
- 2,3-bisphosphonato-D-glycerate(5-) + ATP + H+ <-> ADP + Cyclic 2,3-bisphospho-D-glycerate + phosphate in the cytosol. cyclic 2,3-diphosphoglycerate synthase, encoded by WP_002359233.1 or EFKG_RS09185.
- L-arginine + Glyceraldehyde 3-phosphate <-> H+ + L-N2-(2-Carboxyethyl)arginine + phosphate in the cytosol. D-Glyceraldehyde 3-phosphate phosphatase, encoded by WP_002356562.1 or EFKG_RS16820 or EFKG_RS11030 or WP_002357969.1.
- CO2 + H2O <-> H+ + Bicarbonate in the cytosol. Carboxylic Acid Dissociation (EC 4.2.1.1), encoded by WP_010817337.1.
- 2-Hydroxymethylnaphthalene + NAD+ <-> 2-Naphthaldehyde + H+ + NADH in the cytosol. alcohol:NAD+ oxidoreductase, encoded by EFKG_RS08000 or WP_002375532.1 or WP_002377344.1 or WP_002363984.1 or EFKG_RS14520 or EFKG_RS13555.
- 1-Hydroxymethylnaphthalene + NAD+ <-> 1-Naphthaldehyde + H+ + NADH in the cytosol. alcohol:NAD+ oxidoreductase, encoded by WP_002375532.1 or EFKG_RS08000 or WP_002377344.1 or EFKG_RS13555 or EFKG_RS14520 or WP_002363984.1.
- Primary alcohol + NAD+ <-> Aldehyde + H+ + NADH in the cytosol. primary_alcohol:NAD+ oxidoreductase, encoded by WP_002375532.1 or EFKG_RS08000 or WP_002377344.1 or EFKG_RS14520 or EFKG_RS13555 or WP_002363984.1.
- [Acetyl-CoA carboxylase] phosphate + H2O <-> [Acetyl-CoA carboxylase] + H+ + phosphate in the cytosol. [Acetyl-CoA carboxylase] phosphate phosphohydrolase, encoded by WP_025187133.1.
- Hydrogen peroxide + methanol -> formaldehyde + 2 H2O in the cytosol. Peroxidase (Multiple Substrates) (EC 1.11.1.21, 1.11.1.6, 1.11.1.7), encoded by EFKG_RS14695 or WP_002377379.1.
- Secondary alcohol + NAD+ <-> H+ + Ketone + NADH in the cytosol. Secondary_alcohol:NAD+ oxidoreductase, encoded by EFKG_RS08000 or WP_002375532.1 or WP_002363984.1 or EFKG_RS13555 or EFKG_RS14520 or WP_002377344.1.
- D-tagatofuranose 6-phosphate(2-) + CTP <-> D-tagatofuranose 1,6-bisphosphate(4-) + CDP + H+ in the cytosol. CTP:D-Tagatose 6-Phosphate 1-Phosphotransferase, encoded by EFKG_RS07275.
- D-tagatofuranose 6-phosphate(2-) + ITP(3-) <-> D-tagatofuranose 1,6-bisphosphate(4-) + H+ + IDP(3-) in the cytosol. ITP:D-Tagatose 6-Phosphate 1-Phosphotransferase, encoded by EFKG_RS07275.

Genes: EFKG_RS11155, EFKG_RS04605, WP_002367364.1, WP_002359233.1, EFKG_RS09185, WP_002356562.1, EFKG_RS16820, EFKG_RS11030, WP_002357969.1, WP_010817337.1, EFKG_RS08000, WP_002375532.1, WP_002377344.1, WP_002363984.1, EFKG_RS14520, EFKG_RS13555, WP_025187133.1, EFKG_RS14695, WP_002377379.1, EFKG_RS07275

Subsystem: Miscellaneous